Citrate cycle (TCA cycle) - Ralstonia pseudosolanacearum FQY_4
KEGG pathway rse00020
Organism: Ralstonia pseudosolanacearum FQY_4 (Prokaryotes > Bacteria > Betaproteobacteria > Ralstonia)
Derived from the reference map by orthology, which does not show that the pathway is active here.
Class: Metabolism > Carbohydrate metabolism

[Citrate cycle (TCA cycle, Krebs cycle) (module M00009, complete in this genome)]
1. Acetyl-CoA + Oxaloacetate <=> Citrate. Citrate + CoA <=> Acetyl-CoA + H2O + Oxaloacetate (R00351, EC 2.3.3.1). Catalysed by citrate synthase: F504_1940.
2. Citrate <=> Isocitrate. Citrate <=> cis-Aconitate + H2O (R01325, EC 4.2.1.3). Catalysed by aconitate hydratase: F504_1953, F504_3774; aconitate hydratase 2 / 2-methylisocitrate dehydratase: F504_3776. Then: Isocitrate <=> cis-Aconitate + H2O (R01900, EC 4.2.1.3). Catalysed by aconitate hydratase: F504_1953, F504_3774; aconitate hydratase 2 / 2-methylisocitrate dehydratase: F504_3776. Alternatively: Citrate <=> Isocitrate (R01324, EC 4.2.1.3). Catalysed by aconitate hydratase: F504_1953, F504_3774; aconitate hydratase 2 / 2-methylisocitrate dehydratase: F504_3776.
3. Isocitrate => 2-Oxoglutarate. Isocitrate + NADP+ <=> Oxalosuccinate + NADPH + H+ (R01899, EC 1.1.1.42). Catalysed by isocitrate dehydrogenase: F504_2431. Then: Oxalosuccinate <=> 2-Oxoglutarate + CO2 (R00268, EC 1.1.1.42). Catalysed by isocitrate dehydrogenase: F504_2431. Alternatively: Isocitrate + NADP+ <=> 2-Oxoglutarate + CO2 + NADPH + H+ (R00267, EC 1.1.1.42). Catalysed by isocitrate dehydrogenase: F504_2431.
4. 2-Oxoglutarate + Enzyme N6-(lipoyl)lysine => [Dihydrolipoyllysine-residue succinyltransferase] S-succinyldihydrolipoyllysine. 2-Oxoglutarate + Thiamin diphosphate <=> 3-Carboxy-1-hydroxypropyl-ThPP + CO2 (R00621, EC 1.2.4.2). Catalysed by 2-oxoglutarate dehydrogenase E1 component: F504_1298, F504_4820. Then: 3-Carboxy-1-hydroxypropyl-ThPP + Enzyme N6-(lipoyl)lysine <=> [Dihydrolipoyllysine-residue succinyltransferase] S-succinyldihydrolipoyllysine + Thiamin diphosphate (R03316, EC 1.2.4.2). Catalysed by 2-oxoglutarate dehydrogenase E1 component: F504_1298, F504_4820. Alternatively: 2-Oxoglutarate + Enzyme N6-(lipoyl)lysine <=> [Dihydrolipoyllysine-residue succinyltransferase] S-succinyldihydrolipoyllysine + CO2 (R01700, EC 1.2.4.2). Catalysed by 2-oxoglutarate dehydrogenase E1 component: F504_1298, F504_4820.
5. [Dihydrolipoyllysine-residue succinyltransferase] S-succinyldihydrolipoyllysine <=> Succinyl-CoA + Enzyme N6-(dihydrolipoyl)lysine. Succinyl-CoA + Enzyme N6-(dihydrolipoyl)lysine <=> CoA + [Dihydrolipoyllysine-residue succinyltransferase] S-succinyldihydrolipoyllysine (R02570, EC 2.3.1.61). Catalysed by 2-oxoglutarate dehydrogenase E2 component (dihydrolipoamide succinyltransferase): F504_1299.
6. Enzyme N6-(dihydrolipoyl)lysine <=> Enzyme N6-(lipoyl)lysine. Enzyme N6-(dihydrolipoyl)lysine + NAD+ <=> Enzyme N6-(lipoyl)lysine + NADH + H+ (R07618, EC 1.8.1.4). Catalysed by dihydrolipoyl dehydrogenase: F504_1300, F504_1737.
7. Succinyl-CoA <=> Succinate. ATP + Succinate + CoA <=> ADP + Orthophosphate + Succinyl-CoA (R00405, EC 6.2.1.5). Catalysed by succinyl-CoA synthetase alpha subunit: F504_568; succinyl-CoA synthetase beta subunit: F504_567.
8. Succinate <=> Fumarate. Quinone + Succinate <=> Hydroquinone + Fumarate (R02164, EC 1.3.5.1). Catalysed by succinate dehydrogenase flavoprotein subunit: F504_1943; succinate dehydrogenase iron-sulfur subunit: F504_1942; succinate dehydrogenase cytochrome b subunit: F504_1945; succinate dehydrogenase membrane anchor subunit: F504_1944.
9. Fumarate <=> (S)-Malate. (S)-Malate <=> Fumarate + H2O (R01082, EC 4.2.1.2). Catalysed by fumarate hydratase, class I: F504_1901; fumarate hydratase, class II: F504_4776.
10. (S)-Malate => Oxaloacetate. (S)-Malate + NAD+ <=> Oxaloacetate + NADH + H+ (R00342, EC 1.1.1.37). Catalysed by malate dehydrogenase: F504_1948. Alternatively: (S)-Malate + Quinone <=> Oxaloacetate + Hydroquinone (R00361, EC 1.1.5.4). Catalysed by malate dehydrogenase (quinone): F504_4406.

[Pyruvate oxidation, pyruvate => acetyl-CoA (module M00307, complete in this genome)]
1. Pyruvate + Thiamin diphosphate => 2-(alpha-Hydroxyethyl)thiamine diphosphate. Pyruvate + Thiamin diphosphate <=> 2-(alpha-Hydroxyethyl)thiamine diphosphate + CO2 (R00014, EC 1.2.4.1). Catalysed by pyruvate dehydrogenase E1 component: F504_1740.
2. 2-(alpha-Hydroxyethyl)thiamine diphosphate + Enzyme N6-(lipoyl)lysine <=> [Dihydrolipoyllysine-residue acetyltransferase] S-acetyldihydrolipoyllysine + Thiamin diphosphate (R03270, EC 1.2.4.1). Catalysed by pyruvate dehydrogenase E1 component: F504_1740.
3. [Dihydrolipoyllysine-residue acetyltransferase] S-acetyldihydrolipoyllysine <=> Acetyl-CoA + Enzyme N6-(dihydrolipoyl)lysine. Acetyl-CoA + Enzyme N6-(dihydrolipoyl)lysine <=> CoA + [Dihydrolipoyllysine-residue acetyltransferase] S-acetyldihydrolipoyllysine (R02569, EC 2.3.1.12). Catalysed by pyruvate dehydrogenase E2 component (dihydrolipoyllysine-residue acetyltransferase): F504_1739.
Alternative to steps 1-3: Pyruvate => Acetyl-CoA. Pyruvate + CoA + NAD+ <=> Acetyl-CoA + CO2 + NADH + H+ (R00209, EC 1.2.1.104). Catalysed by pyruvate dehydrogenase E1 component: F504_1740; dihydrolipoyl dehydrogenase: F504_1300, F504_1737; pyruvate dehydrogenase E2 component (dihydrolipoyllysine-residue acetyltransferase): F504_1739.
4. Enzyme N6-(dihydrolipoyl)lysine <=> Enzyme N6-(lipoyl)lysine. Reaction R07618 (F504_1300, F504_1737), as in step 6 of module M00009.

[Further reactions]
Oxaloacetate => Phosphoenolpyruvate. GTP + Oxaloacetate <=> GDP + Phosphoenolpyruvate + CO2 (R00431, EC 4.1.1.32). Catalysed by phosphoenolpyruvate carboxykinase (GTP): F504_19.
Oxaloacetate => Phosphoenolpyruvate. ITP + Oxaloacetate <=> IDP + Phosphoenolpyruvate + CO2 (R00726, EC 4.1.1.32). Catalysed by phosphoenolpyruvate carboxykinase (GTP): F504_19.

[Modules complete in this genome]
Citrate cycle, first carbon oxidation, oxaloacetate => 2-oxoglutarate (M00010)
Citrate cycle, second carbon oxidation, 2-oxoglutarate => oxaloacetate (M00011)
Gluconeogenesis, oxaloacetate => fructose-6P (M00003)
Citrate cycle (TCA cycle, Krebs cycle) (M00009)
Pyruvate oxidation, pyruvate => acetyl-CoA (M00307)
Methylcitrate cycle (M00982)
